Tyrosine metabolism in Bacteroides xylanisolvens XB1A
Subsystem of Path2Models BMID000000142108, a genome-scale metabolic model of Bacteroides xylanisolvens XB1A. It holds 3 reactions and 4 genes.
The model assigns no subsystems; reactions are grouped by the KEGG pathway of their KEGG reaction, so a group may be only a fragment of its pathway. Arrows are two-way because the pipeline did not curate directions.

reaction | equation | compartment | EC | gene rule | PMID
MNXR32524_i: L-tyrosine:2-oxoglutarate aminotransferase | 2-oxoglutarate + L-tyrosine zwitterion ⇌ 3-(4-hydroxyphenyl)pyruvate + L-glutamate | intracellular | 2.6.1.1, 2.6.1.5, 2.6.1.57, 2.6.1.9 | BXY_09790 or BXY_44850 or BXY_26700 or BXY_42100 | -
MNXR14134_i: L-Tyrosine:oxygen oxidoreductase (deaminating) | H(+) + H2O + dioxygen + L-tyrosine zwitterion ⇌ H(+) + NH4(+) + 3-(4-hydroxyphenyl)pyruvate + hydrogen peroxide | intracellular | 1.4.3.2 | BXY_09790 or BXY_26700 or BXY_42100 or BXY_44850 | -
MNXR18726_i: L-tyrosine:pyruvate aminotransferase | pyruvate + L-tyrosine zwitterion ⇌ 3-(4-hydroxyphenyl)pyruvate + L-alanine zwitterion | intracellular | 2.6.1.58 | BXY_09790 or BXY_26700 or BXY_42100 or BXY_44850 | -